KBase model GCF_001046955.1: Valine, leucine and isoleucine biosynthesis
Organism: Marinovum algicola DG 898
10 reactions and 10 genes.
The model file names no subsystems; reactions are grouped by the subsystem or pathway that their identifiers have in BiGG, VMH, KEGG or MetaCyc, so a group may be only a fragment of its pathway.

reaction | equation | compartment | EC | gene rule | PMID
(S)-2-Aceto-2-hydroxybutanoate:NADP+ oxidoreductase (isomerizing) | 2-Aceto-2-hydroxybutanoate <-> (R)-3-Hydroxy-3-methyl-2-oxopentanoate | cytosol | 1.1.1.86, 5.4.99.3 | MALG_RS10615 | -
(R)-2,3-Dihydroxy-3-methylpentanoate:NADP+ oxidoreductase (isomerizing) | NADP + 2,3-Dihydroxy-3-methylvalerate <-> NADPH + H+ + (R)-3-Hydroxy-3-methyl-2-oxopentanoate | cytosol | 1.1.1.86 | MALG_RS10615 | -
L-Valine:pyruvate aminotransferase | Pyruvate + L-Valine <-> L-Alanine + 3-Methyl-2-oxobutanoate | cytosol | 2.6.1.66 | MALG_RS07580 | -
acetyl-CoA:3-methyl-2-oxobutanoate C-acetyltransferase (thioester-hydrolysing, carboxymethyl-forming) | H2O + Acetyl-CoA + 3-Methyl-2-oxobutanoate -> CoA + H+ + 2-Isopropylmalate | cytosol | 2.3.3.13, 4.1.3.12 | MALG_RS02805 | -
2-Isopropylmalate hydro-lyase | 2-Isopropylmalate <-> H2O + 2-Isopropylmaleate | cytosol | 4.2.1.33 | MALG_RS15130 or MALG_RS15135 or (MALG_RS15130 and MALG_RS15135) | -
3-Isopropylmalate hydro-lyase | 3-Isopropylmalate <-> H2O + 2-Isopropylmaleate | cytosol | 4.2.1.33 | MALG_RS15130 or MALG_RS15135 or (MALG_RS15130 and MALG_RS15135) | -
3-Isopropylmalate:NAD+ oxidoreductase | NAD + 3-Isopropylmalate <-> NADH + H+ + 2-isopropyl-3-oxosuccinate | cytosol | 1.1.1.85 | MALG_RS19945 and MALG_RS15110 | -
L-Isoleucine:NAD+ oxidoreductase(deaminating) | H2O + NAD + L-Isoleucine <-> NADH + NH3 + H+ + 3MOP | cytosol | 1.4.1.9 | MALG_RS04075 | -
(R)-2,3-Dihydroxy-3-methylpentanoate hydro-lyase | 2,3-Dihydroxy-3-methylvalerate -> H2O + 3MOP | cytosol | 4.2.1.9 | MALG_RS08740 and MALG_RS24180 | -
(R)-2,3-Dihydroxy-3-methylbutanoate:NADP+ oxidoreductase (isomerizing) | NADP + 2,3-Dihydroxy-isovalerate <-> NADPH + H+ + 2-Oxo-3-hydroxyisovalerate | cytosol | 1.1.1.86 | MALG_RS10615 | -